# Hepatitis B - Pteropus vampyrus (Indian flying fox)
KEGG pathway pgig05161
Organism: Pteropus vampyrus (Indian flying fox) (Eukaryotes > Animals > Mammals > Chiroptera)
Projected from a reference pathway through KEGG orthologs, so not all of it need apply to this organism.
Class: Human Diseases > Infectious disease: viral

Hepatitis B virus (HBV) is an enveloped virus and contains a partially double-stranded relaxed circular DNA (RC-DNA) genome. After entry into hepatocytes, HBV RC-DNA is transported to the nucleus and converted into a covalently closed circular molecule cccDNA. The cccDNA is the template for transcription of all viral RNAs including the pregenomic RNA (pgRNA), encoding for 7 viral proteins: large, middle, and small envelope proteins (LHBs, MHBs, and SHBs) that form the surface antigen (HBsAg), the core antigen (HBcAg), the e antigen (HBeAg), the HBV polymerase, and the regulatory protein X (HBx). The pgRNA interacts with the viral polymerase protein to initiate the encapsidation into the core particles. Through endoplasmic reticulum, the core particles finish assembling with the envelope proteins and are released. HBV infection leads to a wide spectrum of liver diseases raging from chronic hepatitis, cirrhosis to hepatocellular carcinoma. The mechanism of liver injury is still not clear. However, HBV proteins target host proteins, involved in a variety of functions, thus regulating transcription, cellular signaling cascades, proliferation, differentiation, and apoptosis.

Interactions and regulation (reference wiring, genes placed by orthology)
* Key: -> activation, -| inhibition, => induced expression, =| repressed expression, --- binding, -+- dissociation, ..> indirect effect, -/- lost interaction, ... state change.
* TGFB1/TGFB2/TGFB3 -> the complex of TGFBR1 + TGFBR2
* TGFBR1 -> SMAD3 (phosphorylation)
* SMAD3 ... SMAD3
* SMAD3 => CDKN1A
* MAPK10/MAPK8/MAPK9 -> SMAD3 (phosphorylation)
* SMAD3 => MYC
* EGR2/EGR3 => FASLG
* EGR2/EGR3 --- EP300/120620322 [EP300]
* NFKB1 -| NFKB1/RELA
* NFKB1/RELA => MMP9; BCL2
* NFKB1/RELA -+- NFKBIA
* FASLG -> FAS
* FAS -> FADD
* FADD -> the complex of CASP8 + CASP10
* the complex of CASP8 + CASP10 -> BID; CASP3
* PIK3CB group (PIK3CB, PIK3CD, PIK3CA, PIK3R2, PIK3R1, 120620206 [PIK3R1_2_3]) -> AKT2/AKT1/AKT3 (phosphorylation, indirect effect)
* AKT2/AKT1/AKT3 -> CHUK/IKBKB/IKBKG (phosphorylation)
* AKT2/AKT1/AKT3 -| BAD (phosphorylation)
* CHUK/IKBKB/IKBKG -> NFKBIA
* 120599677 [CASP12] -> CASP3
* TP53 => BAX; FAS; CDKN1A
* CDKN1A -| the complex of CCNE2/CCNE1 + CDK2; the complex of CDK2 + CCNA1/CCNA2
* the complex of CCNE2/CCNE1 + CDK2 -> RB1
* RB1 -+- E2F1 group (E2F1, E2F2, E2F3, 120596257 [transcription factor E2F2])
* BCL2 -| BAX
* APAF1 -> CASP9
* APAF1 --- 120597089 [CYC]/120602359 [CYC]
* CASP9 -> CASP3
* BIRC5 -| CASP9; CASP3
* ATP6AP1 --- PRKCA/PRKCB/PRKCG
* CCNE2/CCNE1 -+- RB1
* JAK1 group (JAK1, JAK2, JAK3, TYK2) -> STAT1 group (STAT1, STAT2, STAT4, STAT6, 120611099 [STAT5A], 120611100 [STAT5B]); STAT3 (phosphorylation)
* MAPK10/MAPK8/MAPK9 -> JUN; SMAD4
* NFATC1 group (NFATC1, NFATC2, NFATC3, NFATC4) => TNF
* Calcium cation -> PTK2B
* PTK2B -> SRC
* SRC -> GRB2
* GRB2 -> SOS2/SOS1
* SOS2/SOS1 -> HRAS/KRAS/NRAS
* HRAS/KRAS/NRAS -> ARAF/BRAF/RAF1; MAP3K1
* ARAF/BRAF/RAF1 -> MAP2K1/MAP2K2 (phosphorylation)
* MAP2K1/MAP2K2 -> MAPK1/MAPK3 (phosphorylation)
* MAPK1/MAPK3 -> CREB1 group (CREB1, CREB3L4, CREB3L2, CREB3L1, CREB3, CREB3L3, ATF2, ATF4, CREB5, ATF6B) (phosphorylation, indirect effect)
* PRKCA/PRKCB/PRKCG -> ARAF/BRAF/RAF1
* NFKBIA -+- NFKB1/RELA
* the complex of CREB1 group + ATF2 => CXCL8; PCNA
* JUN/FOS => MMP9
* TLR2 -> the complex of MYD88 + 120610445 [TIRAP]
* the complex of MYD88 + 120610445 [TIRAP] -> the complex of IRAK1 + IRAK4
* the complex of IRAK1 + IRAK4 -> 120610445 [TIRAP]
* NFKB1/RELA => TNF; IL6
* IRAK4 -> TLR4; TRAF6
* TLR4 -> TICAM2
* TICAM2 -> TICAM1
* TICAM1 -> TRAF3
* TRAF3 -> TBK1
* TRAF6 -> TAB1
* TLR3 -> TICAM1
* MAP3K7 -> CHUK/IKBKB/IKBKG; MAP2K1/MAP2K2; MAP2K3/MAP2K6; MAP2K4/MAP2K7 (phosphorylation)
* CHUK/IKBKB/IKBKG phosphorylates NFKBIA
* MAP2K3/MAP2K6 -> MAPK13 group (MAPK13, MAPK14, MAPK12, MAPK11) (phosphorylation)
* MAPK13 group -> MAPK10 group (MAPK10, MAPK8, MAPK9, JUN)
* MAP2K1/MAP2K2 -> MAPK13 group; MAPK10/MAPK8/MAPK9 (phosphorylation)
* MAPK10/MAPK8/MAPK9 -> SRC
* MAPK10/MAPK8/MAPK9 -> MAPK10 group (phosphorylation)
* 120589528 [IFNA] group (120589528 [IFNA], 120589531 [IFNA], 120605312 [IFNA], 120606426 [IFNA], 120617124 [IFNA]) -> IFNAR1
* IFNAR1 -> the complex of STAT1 + STAT2 (phosphorylation, indirect effect)
* the complex of STAT1 + STAT2 => MYD88
* DDX58 -> MAVS
* MAVS -> TRAF3
* IFIH1 -> MAVS
* the complex of TBK1 + IKBKE -> IRF3/IRF7 (phosphorylation)
* IRF3/IRF7 => 120589528 [IFNA] group; IFNB1

Genes
* PIK3CB (120582132): phosphatidylinositol 4,5-bisphosphate 3-kinase catalytic subunit beta isoform isoform X1 [K00922; EC 2.7.1.153]
* PIK3CD (120585845): LOW QUALITY PROTEIN: phosphatidylinositol 4,5-bisphosphate 3-kinase catalytic subunit delta isoform [K00922; EC 2.7.1.153]
* PIK3CA (120596984): LOW QUALITY PROTEIN: phosphatidylinositol 4,5-bisphosphate 3-kinase catalytic subunit alpha isoform [K00922; EC 2.7.1.153]
* MMP9 (120603391): matrix metalloproteinase-9 [K01403; EC 3.4.24.35]
* APAF1 (120611595): apoptotic protease-activating factor 1 [K02084]
* BAD (120600645): bcl2-associated agonist of cell death [K02158]
* BAX (120606950): apoptosis regulator BAX isoform X1 [K02159]
* BCL2 (120584396): apoptosis regulator Bcl-2 [K02161]
* CASP3 (120618435): caspase-3 isoform X1 [K02187; EC 3.4.22.56]
* CDK2 (120604889): cyclin-dependent kinase 2 isoform X1 [K02206; EC 2.7.11.22]
* FADD (120584707): FAS-associated death domain protein [K02373]
* NFKB1 (120591230): nuclear factor NF-kappa-B p105 subunit isoform X1 [K02580]
* PIK3R2 (120606549): phosphatidylinositol 3-kinase regulatory subunit beta [K02649]
* PIK3R1 (120608247): phosphatidylinositol 3-kinase regulatory subunit alpha isoform X1 [K02649]
* 120620206: phosphoinositide-3-kinase regulatory subunit alpha/beta/delta [K02649]
* PRKCA (120600384): protein kinase C alpha type [K02677; EC 2.7.11.13]
* HRAS (120584662): GTPase HRas isoform X1 [K02833]
* SOS2 (120604448): son of sevenless homolog 2 [K03099]
* SOS1 (120621751): son of sevenless homolog 1 isoform X1 [K03099]
* TNF (120618944): tumor necrosis factor [K03156]
* TRAF3 (120619723): TNF receptor-associated factor 3 isoform X1 [K03174]
* TRAF6 (120606104): TNF receptor-associated factor 6 [K03175; EC 2.3.2.27]
* ATP6AP1 (120605892): V-type proton ATPase subunit S1 [K03662]
* GRB2 (120600272): growth factor receptor-bound protein 2 [K04364]
* BRAF (120601203): serine/threonine-protein kinase B-raf isoform X1 [K04365; EC 2.7.11.1]
* RAF1 (120621476): RAF proto-oncogene serine/threonine-protein kinase isoform X1 [K04366; EC 2.7.11.1]
* MAP2K1 (120604492): dual specificity mitogen-activated protein kinase kinase 1 isoform X1 [K04368; EC 2.7.12.2]
* MAP2K2 (120615382): dual specificity mitogen-activated protein kinase kinase 2 isoform X1 [K04369; EC 2.7.12.2]
* MAPK1 (120606851): mitogen-activated protein kinase 1 isoform X1 [K04371; EC 2.7.11.24]
* MAPK3 (120620121): LOW QUALITY PROTEIN: mitogen-activated protein kinase 3 [K04371; EC 2.7.11.24]
* ATF4 (120602997): cyclic AMP-dependent transcription factor ATF-4 [K04374]
* ELK1 (120605522): ETS domain-containing protein Elk-1 [K04375]
* MYC (120595433): myc proto-oncogene protein [K04377]
* FOS (120619517): proto-oncogene c-Fos [K04379]
* TGFBR2 (120586804): TGF-beta receptor type-2 [K04388; EC 2.7.11.30]
* FASLG (120617668): tumor necrosis factor ligand superfamily member 6 [K04389]
* FAS (120609345): tumor necrosis factor receptor superfamily member 6 isoform X1 [K04390]
* CASP8 (120587528): caspase-8 [K04398; EC 3.4.22.61]
* CASP9 (120585783): caspase-9 [K04399; EC 3.4.22.62]
* CASP10 (120587527): caspase-10 isoform X1 [K04400; EC 3.4.22.63]
* TAB1 (120603000): TGF-beta-activated kinase 1 and MAP3K7-binding protein 1 [K04403]
* TAB2 (120589386): TGF-beta-activated kinase 1 and MAP3K7-binding protein 2 isoform X1 [K04404]
* MAP3K1 (120608191): mitogen-activated protein kinase kinase kinase 1 isoform X1 [K04416; EC 2.7.11.25]
* MAP3K7 (120595002): mitogen-activated protein kinase kinase kinase 7 isoform X1 [K04427; EC 2.7.11.25]
* MAP2K4 (120589749): dual specificity mitogen-activated protein kinase kinase 4 isoform X1 [K04430; EC 2.7.12.2]
* MAP2K7 (120598851): dual specificity mitogen-activated protein kinase kinase 7 isoform X1 [K04431; EC 2.7.12.2]
* MAP2K3 (120589895): dual specificity mitogen-activated protein kinase kinase 3 isoform X1 [K04432; EC 2.7.12.2]
* MAP2K6 (120600014): dual specificity mitogen-activated protein kinase kinase 6 isoform X1 [K04433; EC 2.7.12.2]
* MAPK10 (120588349): mitogen-activated protein kinase 10 isoform X1 [K04440; EC 2.7.11.24]
* MAPK8 (120609636): mitogen-activated protein kinase 8 isoform X1 [K04440; EC 2.7.11.24]
* MAPK9 (120616614): mitogen-activated protein kinase 9 isoform X1 [K04440; EC 2.7.11.24]
* MAPK13 (120597571): mitogen-activated protein kinase 13 [K04441; EC 2.7.11.24]
* MAPK14 (120597692): mitogen-activated protein kinase 14 isoform X1 [K04441; EC 2.7.11.24]
* MAPK12 (120602825): mitogen-activated protein kinase 12 isoform X1 [K04441; EC 2.7.11.24]
* MAPK11 (120602826): mitogen-activated protein kinase 11 isoform X1 [K04441; EC 2.7.11.24]
* NFATC1 (120583821): nuclear factor of activated T-cells, cytoplasmic 1 isoform X1 [K04446]
* JAK2 (120619063): tyrosine-protein kinase JAK2 [K04447; EC 2.7.10.2]
* JUN (120621837): transcription factor AP-1 [K04448]
* ATF2 (120597156): cyclic AMP-dependent transcription factor ATF-2 isoform X1 [K04450]
* TP53 (120589680): cellular tumor antigen p53 isoform X1 [K04451]
* AKT2 (120595669): RAC-beta serine/threonine-protein kinase isoform X1 [K04456; EC 2.7.11.1]
* AKT1 (120613959): RAC-alpha serine/threonine-protein kinase isoform X1 [K04456; EC 2.7.11.1]
* AKT3 (120619079): RAC-gamma serine/threonine-protein kinase isoform X1 [K04456; EC 2.7.11.1]
* CHUK (120609204): inhibitor of nuclear factor kappa-B kinase subunit alpha isoform X1 [K04467; EC 2.7.11.10]
* EP300 (120602971): histone acetyltransferase p300 isoform X1 [K04498; EC 2.3.1.48]
* 120620322: LOW QUALITY PROTEIN: CREB-binding protein [K04498; EC 2.3.1.48]
* SMAD4 (120585140): mothers against decapentaplegic homolog 4 [K04501]
* TGFBR1 (120597204): TGF-beta receptor type-1 isoform X1 [K04674; EC 2.7.11.30]
* STAT3 (120611101): signal transducer and activator of transcription 3 isoform X1 [K04692]
* BID (120607361): BH3-interacting domain death agonist isoform X1 [K04726]
* MYD88 (120586750): myeloid differentiation primary response protein MyD88 isoform X1 [K04729]
* IRAK1 (120605933): interleukin-1 receptor-associated kinase 1 [K04730; EC 2.7.11.1]
* IRAK4 (120618259): interleukin-1 receptor-associated kinase 4 isoform X1 [K04733; EC 2.7.11.1]
* NFKBIA (120620765): NF-kappa-B inhibitor alpha [K04734]
* RELA (120584840): transcription factor p65 [K04735]
* 120599677: caspase 12 [K04741; EC 3.4.22.-]
* PCNA (120603423): proliferating cell nuclear antigen [K04802]
* IFNAR1 (120598793): interferon alpha/beta receptor 1 [K05130]
* TLR3 (120618460): toll-like receptor 3 [K05401]
* 120610445: toll-interleukin 1 receptor (TIR) domain-containing adaptor protein [K05403]
* IL6 (120602335): interleukin-6 isoform X1 [K05405]
* TICAM2 (120590842): TIR domain-containing adapter molecule 2 [K05409]
* TBK1 (120605013): serine/threonine-protein kinase TBK1 [K05410; EC 2.7.11.10]
* IRF3 (120615538): interferon regulatory factor 3 isoform X1 [K05411]
* 120589528: interferon alpha-1-like [K05414]
* 120589531: interferon alpha-5-like [K05414]
* 120605312: interferon alpha-4-like [K05414]
* 120606426: interferon alpha-1-like [K05414]
* 120617124: interferon alpha-1-like [K05414]
* IFNB1 (120605473): interferon beta [K05415]
* SRC (120603636): proto-oncogene tyrosine-protein kinase Src [K05704; EC 2.7.10.2]
* TICAM1 (120615407): TIR domain-containing adapter molecule 1 [K05842]
* CREB1 (120587583): cyclic AMP-responsive element-binding protein 1 isoform X1 [K05870]
* PTK2B (120613198): protein-tyrosine kinase 2-beta [K05871; EC 2.7.10.2]
* HSPG2 (120596197): basement membrane-specific heparan sulfate proteoglycan core protein isoform X1 [K06255]
* RB1 (120583848): retinoblastoma-associated protein [K06618]
* E2F3 (120605571): transcription factor E2F3 isoform X1 [K06620]
* CDKN1A (120597553): cyclin-dependent kinase inhibitor 1 [K06625]
* CCNE2 (120605475): G1/S-specific cyclin-E2 isoform X1 [K06626]
* CCNE1 (120617212): G1/S-specific cyclin-E1 isoform X1 [K06626]
* CCNA1 (120610618): cyclin-A1 [K06627]
* CCNA2 (120616219): cyclin-A2 isoform X1 [K06627]
* IKBKB (120595665): inhibitor of nuclear factor kappa-B kinase subunit beta isoform X1 [K07209; EC 2.7.11.10]
* IKBKG (120605919): NF-kappa-B essential modulator isoform X1 [K07210]
* IKBKE (120617936): inhibitor of nuclear factor kappa-B kinase subunit epsilon isoform X1 [K07211; EC 2.7.11.10]
* KRAS (120618351): GTPase KRas isoform X1 [K07827]
* NRAS (120585069): GTPase NRas isoform X1 [K07828]
* BIRC5 (120600298): baculoviral IAP repeat-containing protein 5 [K08731]
* 120597089: cytochrome c [K08738]
* 120602359: cytochrome c [K08738]
* ARAF (120605533): serine/threonine-protein kinase A-Raf [K08845; EC 2.7.11.1]
* CREB5 (120602391): cyclic AMP-responsive element-binding protein 5 isoform X1 [K09047]
* CREB3L4 (120592160): cyclic AMP-responsive element-binding protein 3-like protein 4 [K09048]
* CREB3L2 (120601151): LOW QUALITY PROTEIN: cyclic AMP-responsive element-binding protein 3-like protein 2 [K09048]
* CREB3L1 (120606645): cyclic AMP-responsive element-binding protein 3-like protein 1 isoform X1 [K09048]
* CREB3 (120612863): cyclic AMP-responsive element-binding protein 3 isoform X1 [K09048]
* CREB3L3 (120615385): cyclic AMP-responsive element-binding protein 3-like protein 3 [K09048]
* ATF6B (120618891): cyclic AMP-dependent transcription factor ATF-6 beta isoform X1 [K09049]
* E2F2 (120596256): LOW QUALITY PROTEIN: transcription factor E2F2 [K09389]
* 120596257: transcription factor E2F2 [K09389]
* IRF7 (120584660): interferon regulatory factor 7 isoform X1 [K09447]
* CXCL8 (120588198): interleukin-8 isoform X1 [K10030]
* DDB2 (120607230): DNA damage-binding protein 2 isoform X1 [K10140]
* TLR2 (120613273): toll-like receptor 2 [K10159]
* TLR4 (120605781): toll-like receptor 4 isoform X1 [K10160]
* DDB1 (120600870): DNA damage-binding protein 1 [K10610]
* JAK1 (120583126): tyrosine-protein kinase JAK1 [K11217; EC 2.7.10.2]
* JAK3 (120606540): tyrosine-protein kinase JAK3 isoform X1 [K11218; EC 2.7.10.2]
* TYK2 (120610872): non-receptor tyrosine-protein kinase TYK2 [K11219; EC 2.7.10.2]
* STAT1 (120587473): signal transducer and activator of transcription 1-alpha/beta [K11220]
* STAT2 (120604905): signal transducer and activator of transcription 2 isoform X1 [K11221]
* STAT4 (120587476): signal transducer and activator of transcription 4 isoform X1 [K11222]
* 120611099: signal transducer and activator of transcription 5A [K11223]
* 120611100: signal transducer and activator of transcription 5B [K11224]
* STAT6 (120604938): signal transducer and activator of transcription 6 isoform X1 [K11225]
* 120607073: ATP-dependent RNA helicase DDX3X-like isoform X1 [K11594; EC 5.6.2.7]
* DDX3X (120622886): ATP-dependent RNA helicase DDX3X isoform X1 [K11594; EC 5.6.2.7]
* EGR2 (120609416): E3 SUMO-protein ligase EGR2 [K12496]
* EGR3 (120606636): early growth response protein 3 [K12497]
* DDX58 (120612927): antiviral innate immune response receptor RIG-I isoform X1 [K12646; EC 5.6.2.6]
* IFIH1 (120597132): interferon-induced helicase C domain-containing protein 1 [K12647; EC 5.6.2.6]
* MAVS (120603434): mitochondrial antiviral-signaling protein isoform X1 [K12648]
* TGFB1 (120586591): transforming growth factor beta-1 proprotein [K13375]
* TGFB2 (120619172): transforming growth factor beta-2 proprotein isoform X1 [K13376]
* TGFB3 (120619522): transforming growth factor beta-3 proprotein [K13377]
* SLC10A1 (120612804): solute carrier family 10 (sodium/bile acid cotransporter), member 1 [K14341]
* VDAC3 (120595502): voltage-dependent anion-selective channel protein 3 isoform X1 [K15041]
* YWHAZ (120595639): 14-3-3 protein zeta/delta [K16197]
* YWHAB (120603713): 14-3-3 protein beta/alpha [K16197]
* YWHAQ (120622065): 14-3-3 protein theta [K16197]
* NFATC2 (120603824): nuclear factor of activated T-cells, cytoplasmic 2 isoform X1 [K17332]
* NFATC3 (120593904): nuclear factor of activated T-cells, cytoplasmic 3 isoform X1 [K17333]
* NFATC4 (120608533): nuclear factor of activated T-cells, cytoplasmic 4 [K17334]
* E2F1 (120603555): transcription factor E2F1 isoform X1 [K17454]
* PRKCB (120584534): protein kinase C beta type isoform X1 [K19662; EC 2.7.11.13]
* PRKCG (120616484): protein kinase C gamma type [K19663; EC 2.7.11.13]
* SMAD3 (120604483): mothers against decapentaplegic homolog 3 [K23605]
